Pathway: Starch and sucrose metabolism - Rhizobium etli bv. phaseoli IE4803
KEGG pathway rep00500
Organism: Rhizobium etli bv. phaseoli IE4803 (Prokaryotes > Bacteria > Alphaproteobacteria > Rhizobium)
The steps and any description are KEGG's general ones. This genome's genes are matched to them by orthology.
Class: Metabolism > Carbohydrate metabolism

## Trehalose biosynthesis, D-glucose-1P => trehalose (module M00565, complete in this genome)
(1) D-Glucose 1-phosphate => ADP-glucose. ATP + D-Glucose 1-phosphate <=> Diphosphate + ADP-glucose (R00948, EC 2.7.7.27). Catalysed by glucose-1-phosphate adenylyltransferase: glgC (IE4803_CH03974).
(2) ADP-glucose => Amylose. ADP-glucose + Amylose <=> ADP + Amylose (R02421, EC 2.4.1.21). Catalysed by starch synthase: glgA (IE4803_CH03975).
(3) Amylose <=> Starch (R02110, EC 2.4.1.18). Catalysed by 1,4-alpha-glucan branching enzyme: glgB-1 (IE4803_CH03973), glgB-2 (IE4803_PC00282).
(4) Starch => Maltodextrin. Starch + n H2O <=> (n+1) Maltodextrin (R11261, EC 3.2.1.68). Catalysed by isoamylase: glgX-2 (IE4803_PA00163).
(5) Maltodextrin <=> 1-alpha-D-[(1->4)-alpha-D-Glucosyl](n-1)-alpha-D-glucopyranoside (R01824, EC 5.4.99.15). Catalysed by (1->4)-alpha-D-glucan 1-alpha-D-glucosylmutase: treY (IE4803_PA00009).
(6) 1-alpha-D-[(1->4)-alpha-D-Glucosyl](n-1)-alpha-D-glucopyranoside => alpha,alpha-Trehalose. 1-alpha-D-[(1->4)-alpha-D-Glucosyl](n-1)-alpha-D-glucopyranoside + H2O <=> alpha,alpha-Trehalose + Maltodextrin (R11256, EC 3.2.1.141). Catalysed by maltooligosyltrehalose trehalohydrolase: IE4803_CH03514, treZ (IE4803_PC00264).

## Glycogen degradation, glycogen => glucose-6P (module M00855, complete in this genome)
(1) Starch => D-Glucose 1-phosphate. Starch + Orthophosphate <=> Amylose + D-Glucose 1-phosphate (R02111, EC 2.4.1.1). Catalysed by glycogen phosphorylase: glgP (IE4803_CH03972); 4-alpha-glucanotransferase: IE4803_PC00263; glycogen debranching enzyme: glgX-1 (IE4803_CH03977).
(2) D-Glucose 1-phosphate <=> D-Glucose 6-phosphate (R08639, EC 5.4.2.2). Catalysed by phosphoglucomutase: pgm (IE4803_CH03976).

## Further reactions
D-Glucose 1-phosphate => UDP-glucose. UTP + D-Glucose 1-phosphate <=> Diphosphate + UDP-glucose (R00289, EC 2.7.7.9). Catalysed by UTP--glucose-1-phosphate uridylyltransferase: exoN (IE4803_CH03937).
D-Glucose 1-phosphate => CDP-glucose. CTP + D-Glucose 1-phosphate <=> Diphosphate + CDP-glucose (R00956, EC 2.7.7.33). Catalysed by glucose-1-phosphate cytidylyltransferase: rfbF (IE4803_CH00259).
D-Glucose => D-Glucose 6-phosphate. ATP + D-Glucose <=> ADP + D-Glucose 6-phosphate (R00299, EC 2.7.1.2). Catalysed by glucokinase: glk (IE4803_CH00192); glucokinase: IE4803_CH02244.
D-Glucose 6-phosphate <=> D-Fructose 6-phosphate (R00771, EC 5.3.1.9). Catalysed by glucose-6-phosphate isomerase: pgi (IE4803_CH00515).
UDP-glucose + D-Glucose 6-phosphate => alpha,alpha'-Trehalose 6-phosphate. UDP-glucose + alpha-D-Glucose 6-phosphate <=> UDP + alpha,alpha'-Trehalose 6-phosphate (R02737, EC 2.4.1.15). Catalysed by trehalose 6-phosphate synthase: otsA (IE4803_CH00514).
alpha,alpha'-Trehalose 6-phosphate => alpha,alpha-Trehalose. alpha,alpha'-Trehalose 6-phosphate + H2O <=> alpha,alpha-Trehalose + Orthophosphate (R02778, EC 3.1.3.12). Catalysed by trehalose 6-phosphate phosphatase: otsB (IE4803_PD00674).
alpha-Maltose 1-phosphate => Amylose. alpha-Maltose 1-phosphate + Amylose(n) <=> Orthophosphate + Amylose(n+2) (R09994, EC 2.4.99.16). Catalysed by starch synthase (maltosyl-transferring): glgE (IE4803_PC00284).
Cellobiose => D-Glucose. Cellobiose + H2O <=> 2 D-Glucose (R00306, EC 3.2.1.21). Catalysed by beta-glucosidase: bglS-1 (IE4803_PB00087), bglS-2 (IE4803_PC00526); beta-glucosidase: IE4803_CH04026.
Cellulose => Cellodextrin. Cellulose + H2O <=> Cellulose + Cellodextrin (R11307, EC 3.2.1.4). Catalysed by endoglucanase: IE4803_CH00078, IE4803_CH00250.
Cellodextrin => Cellobiose + D-Glucose. Cellodextrin + (n-2) H2O <=> (n-2) D-Glucose + Cellobiose (R02887, EC 3.2.1.21). Catalysed by beta-glucosidase: bglS-1, bglS-2; beta-glucosidase: IE4803_CH04026.
Cellodextrin <=> Cellobiose (R11308, EC 3.2.1.4). Catalysed by endoglucanase: IE4803_CH00078, IE4803_CH00250.
Starch => D-Glucose. Starch + H2O <=> D-Glucose + Starch (R01790, EC 3.2.1.3). Catalysed by glucoamylase: IE4803_PC00492.
Starch <=> Dextrin + Maltose (R02112, EC 3.2.1.1). Catalysed by maltose alpha-D-glucosyltransferase / alpha-amylase: treS-1 (IE4803_CH02313), treS-2 (IE4803_CH03517), IE4803_PC00283.
Maltose => D-Glucose. Maltose + H2O <=> 2 D-Glucose (R00028, EC 3.2.1.20). Catalysed by alpha-glucosidase: aglA (IE4803_CH00727), IE4803_CH03319.
Maltose <=> alpha,alpha-Trehalose (R01557, EC 5.4.99.16). Catalysed by maltose alpha-D-glucosyltransferase / alpha-amylase: treS-1, treS-2, IE4803_PC00283.
Maltose => D-Glucose + Amylose. Amylose + n D-Glucose <=> n Maltose (R05196, EC 2.4.1.25). Catalysed by 4-alpha-glucanotransferase: IE4803_PC00263.
Dextrin => D-Glucose. Dextrin + H2O <=> D-Glucose + Dextrin (R01791, EC 3.2.1.10, 3.2.1.3). Catalysed by glucoamylase: IE4803_PC00492; oligo-1,6-glucosidase: malL (IE4803_PD00181).
Maltodextrin => Maltose. Maltodextrin + H2O <=> Maltose (R11262, EC 3.2.1.1). Catalysed by maltose alpha-D-glucosyltransferase / alpha-amylase: treS-1, treS-2, IE4803_PC00283.
Sucrose => D-Glucose + D-Fructose. Sucrose + H2O <=> D-Fructose + D-Glucose (R00801, EC 3.2.1.10, 3.2.1.20, 3.2.1.26). Catalysed by oligo-1,6-glucosidase: malL; alpha-glucosidase: aglA, IE4803_CH03319; beta-fructofuranosidase: IE4803_PC00039, IE4803_PD00528.
D-Fructose => D-Fructose 6-phosphate. ATP + D-Fructose <=> ADP + D-Fructose 6-phosphate (R00760, EC 2.7.1.4). Catalysed by fructokinase: frk (IE4803_CH00513).
Sucrose 6-phosphate => D-Fructose + D-Glucose 6-phosphate. Sucrose 6-phosphate + H2O <=> D-Fructose + D-Glucose 6-phosphate (R03921, EC 3.2.1.26). Catalysed by beta-fructofuranosidase: IE4803_PC00039, IE4803_PD00528.
Isomaltose => D-Glucose. Isomaltose + H2O <=> alpha-D-Glucose + D-Glucose (R01718, EC 3.2.1.10). Catalysed by oligo-1,6-glucosidase: malL.
UDP-glucose => Cellulose. UDP-glucose + Cellulose <=> UDP + Cellulose (R02889, EC 2.4.1.12). Catalysed by cellulose synthase (UDP-forming): IE4803_CH01540.
beta-D-Glucoside => D-Glucose. beta-D-Glucoside + H2O <=> D-Glucose + ROH (R03527, EC 3.2.1.21). Catalysed by beta-glucosidase: bglS-1, bglS-2; beta-glucosidase: IE4803_CH04026.

## Modules complete in this genome
Trehalose biosynthesis, D-glucose-1P => trehalose (M00565)
Glycogen degradation, glycogen => glucose-6P (M00855)
Glycogen biosynthesis, glucose-1P => glycogen/starch (M00854)
